# Benzoate degradation - Aggregatibacter actinomycetemcomitans HK1651
KEGG pathway aah00362
Organism: Aggregatibacter actinomycetemcomitans HK1651 (Prokaryotes > Bacteria > other Gammaproteobacteria > Aggregatibacter)
Derived from the reference map by orthology, which does not show that the pathway is active here.
Class: Metabolism > Xenobiotics biodegradation and metabolism

[Reactions]
* Cyclohexane-1-carboxylate => trans-4-Hydroxycyclohexanecarboxylate. Cyclohexane-1-carboxylate + 2 Reduced ferredoxin + Oxygen + 2 H+ <=> trans-4-Hydroxycyclohexanecarboxylate + 2 Oxidized ferredoxin + H2O (R13327, EC 1.14.15.40). Catalysed by ferredoxin, 2Fe-2S: CF65_00715.
* Acetoacetyl-CoA => Acetyl-CoA. 2 Acetyl-CoA <=> CoA + Acetoacetyl-CoA (R00238, EC 2.3.1.9). Catalysed by acetyl-CoA C-acetyltransferase: CF65_00377.
* Glutaconyl-1-CoA => Crotonoyl-CoA. Glutaconyl-1-CoA <=> Crotonoyl-CoA + CO2 (R03028, EC 1.3.8.6, 7.2.4.5). Catalysed by carboxybiotin decarboxylase: CF65_02196.
